One subsystem of 230_or_mb1_mdr_rdr_dp_mb2_lib_bz_fix (JorgeAEP/JorgeEspejel_MasterThesis), a genome-scale metabolic model of an organism or community that the file does not name: 11 reactions and 12 genes.
The model file names no subsystems; reactions are grouped by the subsystem or pathway that their identifiers have in BiGG, VMH, KEGG or MetaCyc, so a group may be only a fragment of its pathway.

reaction | equation | compartment | EC | gene rule | PMID
3-deoxy -D-manno-octulosonic -acid 8-phosphate synthase | D-Arabinose 5-phosphate + H2O + Phosphoenolpyruvate => 3-Deoxy-D-manno-octulosonate 8-phosphate + Phosphate | cytosol | 2.5.1.55 | OLAFBI_00086 | -
3-deoxy-manno-octulosonate-8-phosphatase | H2O + 3-Deoxy-D-manno-octulosonate 8-phosphate => 3-Deoxy-D-manno-2-octulosonate + Phosphate | cytosol | 3.1.3.45 | OLAFBI_00717 | -
3-deoxy-manno-octulosonate cytidylyltransferase | CTP + 3-Deoxy-D-manno-2-octulosonate => CMP-3-deoxy-D-manno-octulosonate + Diphosphate | cytosol | 2.7.7.38 | OLAFBI_01444 | -
3-deoxy-D-manno-octulosonic acid transferase | CMP-3-deoxy-D-manno-octulosonate + 2,3,2'3'-Tetrakis(beta-hydroxymyristoyl)-D-glucosaminyl-1,6-beta-D-glucosamine 1,4'-bisphosphate => CMP + H+ + KDO-lipid IV(A) | cytosol | 2.4.99.12 | OLAFBI_03797 | -
3-deoxy-D-manno-octulosonic acid transferase | CMP-3-deoxy-D-manno-octulosonate + KDO-lipid IV(A) => CMP + H+ + KDO(2)-lipid IV(A) | cytosol | 2.4.99.13 | OLAFBI_03797 | -
UDP-N-acetylglucosamine acyltransferase | (R)-3-Hydroxytetradecanoyl-[acyl-carrier protein] + UDP-N-acetyl-D-glucosamine <=> Acyl carrier protein + UDP-3-O-(3-hydroxytetradecanoyl)-N-acetylglucosamine | cytosol | 2.3.1.129 | OLAFBI_00579 or OLAFBI_03174 | -
UDP-3-O-acetylglucosamine deacetylase | H2O + UDP-3-O-(3-hydroxytetradecanoyl)-N-acetylglucosamine => Acetate + UDP-3-O-(3-hydroxytetradecanoyl)-D-glucosamine | cytosol | 3.5.1.108 | - | -
UDP-3-O-(3-hydroxymyristoyl)glucosamine acyltransferase | (R)-3-Hydroxytetradecanoyl-[acyl-carrier protein] + UDP-3-O-(3-hydroxytetradecanoyl)-D-glucosamine => Acyl carrier protein + H+ + UDP-2,3-bis(3-hydroxytetradecanoyl)glucosamine | cytosol | 2.3.1.191 | OLAFBI_00577 or OLAFBI_04718 | -
Lipid A disaccaride synthase | 2,3-Bis(3-hydroxytetradecanoyl)-beta-D-glucosaminyl 1-phosphate + UDP-2,3-bis(3-hydroxytetradecanoyl)glucosamine => H+ + Lipid A Disaccharide + UDP | cytosol | 2.4.1.182 | OLAFBI_03478 | -
Tetraacyldisaccharide 4'kinase | ATP + Lipid A Disaccharide => ADP + H+ + 2,3,2'3'-Tetrakis(beta-hydroxymyristoyl)-D-glucosaminyl-1,6-beta-D-glucosamine 1,4'-bisphosphate | cytosol | 2.7.1.130 | OLAFBI_02322 | -
UDP-sugar hydrolase | H2O + UDP-2,3-bis(3-hydroxytetradecanoyl)glucosamine => 2 H+ + 2,3-Bis(3-hydroxytetradecanoyl)-beta-D-glucosaminyl 1-phosphate + UMP | cytosol | 3.6.1.54 | OLAFBI_01521 or OLAFBI_02712 | -

Genes: OLAFBI_01444, OLAFBI_00717, OLAFBI_00086, OLAFBI_03478, OLAFBI_03797, OLAFBI_02322, OLAFBI_00577, OLAFBI_04718, OLAFBI_00579, OLAFBI_03174, OLAFBI_01521, OLAFBI_02712

Subsystem: Lipopolysaccharide Biosynthesis / Recycling